Glycerophospholipid metabolism in an organism or community that the file does not name
Subsystem of lane122s000601_bin.5.o (franciscozorrilla/soil_auxo), a genome-scale metabolic model of an organism or community that the file does not name. It holds 126 reactions and 10 genes.
The model file names no subsystems; reactions are grouped by the subsystem or pathway that their identifiers have in BiGG, VMH, KEGG or MetaCyc, so a group may be only a fragment of its pathway.

- 2-Acyl-sn-glycero-3-phosphoethanolamine (n-C12:0) + ATP + Dodecanoate (n-C12:0) => AMP + Phosphatidylethanolamine (didodecanoyl, n-C12:0) + Diphosphate in the cytosol. 2-acyl-glycerophospho-ethanolamine acyltransferase (n-C12:0), encoded by k141_134085_flag_0_multi_8_4627_len_26875_4 or k141_609125_flag_0_multi_9_9975_len_43118_28.
- 2-Acyl-sn-glycero-3-phosphoethanolamine (n-C14:0) + ATP + Tetradecanoate (n-C14:0) => AMP + Phosphatidylethanolamine (ditetradecanoyl, n-C14:0) + Diphosphate in the cytosol. 2-acyl-glycerophospho-ethanolamine acyltransferase (n-C14:0), encoded by k141_134085_flag_0_multi_8_4627_len_26875_4 or k141_609125_flag_0_multi_9_9975_len_43118_28.
- 2-Acyl-sn-glycero-3-phosphoethanolamine (n-C14:1) + ATP + Tetradecenoate (n-C14:1) => AMP + Phosphatidylethanolamine (ditetradec-7-enoyl, n-C14:1) + Diphosphate in the cytosol. 2-acyl-glycerophospho-ethanolamine acyltransferase (n-C14:1), encoded by k141_134085_flag_0_multi_8_4627_len_26875_4 or k141_609125_flag_0_multi_9_9975_len_43118_28.
- 2-Acyl-sn-glycero-3-phosphoethanolamine (n-C16:0) + ATP + Hexadecanoate (n-C16:0) => AMP + Phosphatidylethanolamine (dihexadecanoyl, n-C16:0) + Diphosphate in the cytosol. 2-acyl-glycerophospho-ethanolamine acyltransferase (n-C16:0) (EC 2.3.1.40), encoded by k141_134085_flag_0_multi_8_4627_len_26875_4 or k141_609125_flag_0_multi_9_9975_len_43118_28.
- 2-Acyl-sn-glycero-3-phosphoethanolamine (n-C16:1) + ATP + Hexadecenoate (n-C16:1) => AMP + Phosphatidylethanolamine (dihexadec-9enoyl, n-C16:1) + Diphosphate in the cytosol. 2-acyl-glycerophospho-ethanolamine acyltransferase (n-C16:1), encoded by k141_134085_flag_0_multi_8_4627_len_26875_4 or k141_609125_flag_0_multi_9_9975_len_43118_28.
- 2-Acyl-sn-glycero-3-phosphoethanolamine (n-C18:0) + ATP + Octadecanoate (n-C18:0) => AMP + Phosphatidylethanolamine (dioctadecanoyl, n-C18:0) + Diphosphate in the cytosol. 2-acyl-glycerophospho-ethanolamine acyltransferase (n-C18:0) (EC 2.3.1.40), encoded by k141_134085_flag_0_multi_8_4627_len_26875_4 or k141_609125_flag_0_multi_9_9975_len_43118_28.
- 2-Acyl-sn-glycero-3-phosphoethanolamine (n-C18:1) + ATP + Octadecenoate (n-C18:1) => AMP + Phosphatidylethanolamine (dioctadec-11-enoyl, n-C18:1) + Diphosphate in the cytosol. 2-acyl-glycerophospho-ethanolamine acyltransferase (n-C18:1), encoded by k141_134085_flag_0_multi_8_4627_len_26875_4 or k141_609125_flag_0_multi_9_9975_len_43118_28.
- 2-Acyl-sn-glycero-3-phosphoglycerol (n-C12:0) + ATP + Dodecanoate (n-C12:0) => AMP + Phosphatidylglycerol (didodecanoyl, n-C12:0) + Diphosphate in the cytosol. 2-acyl-glycerophospho-glycerol acyltransferase (n-C12:0), encoded by k141_134085_flag_0_multi_8_4627_len_26875_4 or k141_609125_flag_0_multi_9_9975_len_43118_28.
- 2-Acyl-sn-glycero-3-phosphoglycerol (n-C14:0) + ATP + Tetradecanoate (n-C14:0) => AMP + Phosphatidylglycerol (ditetradecanoyl, n-C14:0) + Diphosphate in the cytosol. 2-acyl-glycerophospho-glycerol acyltransferase (n-C14:0), encoded by k141_134085_flag_0_multi_8_4627_len_26875_4 or k141_609125_flag_0_multi_9_9975_len_43118_28.
- 2-Acyl-sn-glycero-3-phosphoglycerol (n-C14:1) + ATP + Tetradecenoate (n-C14:1) => AMP + Phosphatidylglycerol (ditetradec-7-enoyl, n-C14:1) + Diphosphate in the cytosol. 2-acyl-glycerophospho-glycerol acyltransferase (n-C14:1), encoded by k141_134085_flag_0_multi_8_4627_len_26875_4 or k141_609125_flag_0_multi_9_9975_len_43118_28.
- 2-Acyl-sn-glycero-3-phosphoglycerol (n-C16:0) + ATP + Hexadecanoate (n-C16:0) => AMP + Phosphatidylglycerol (dihexadecanoyl, n-C16:0) + Diphosphate in the cytosol. 2-acyl-glycerophospho-glycerol acyltransferase (n-C16:0), encoded by k141_134085_flag_0_multi_8_4627_len_26875_4 or k141_609125_flag_0_multi_9_9975_len_43118_28.
- 2-Acyl-sn-glycero-3-phosphoglycerol (n-C16:1) + ATP + Hexadecenoate (n-C16:1) => AMP + Phosphatidylglycerol (dihexadec-9-enoyl, n-C16:1) + Diphosphate in the cytosol. 2-acyl-glycerophospho-glycerol acyltransferase (n-C16:1), encoded by k141_134085_flag_0_multi_8_4627_len_26875_4 or k141_609125_flag_0_multi_9_9975_len_43118_28.
- 2-Acyl-sn-glycero-3-phosphoglycerol (n-C18:0) + ATP + Octadecanoate (n-C18:0) => AMP + Phosphatidylglycerol (dioctadecanoyl, n-C18:0) + Diphosphate in the cytosol. 2-acyl-glycerophospho-glycerol acyltransferase (n-C18:0), encoded by k141_134085_flag_0_multi_8_4627_len_26875_4 or k141_609125_flag_0_multi_9_9975_len_43118_28.
- 2-Acyl-sn-glycero-3-phosphoglycerol (n-C18:1) + ATP + Octadecenoate (n-C18:1) => AMP + Phosphatidylglycerol (dioctadec-11-enoyl, n-C18:1) + Diphosphate in the cytosol. 2-acyl-glycerophospho-glycerol acyltransferase (n-C18:1), encoded by k141_134085_flag_0_multi_8_4627_len_26875_4 or k141_609125_flag_0_multi_9_9975_len_43118_28.
- Dodecanoyl-ACP (n-C12:0ACP) + H+ + Phosphate => Acyl carrier protein + Dodecanoly-phosphate (n-C12:0) in the cytosol. Acyl-(acyl carrier protein):phosphate acyltransferase (C12:0), encoded by k141_624668_flag_0_multi_7_1422_len_23313_18.
- Dodecanoly-phosphate (n-C12:0) + Glycerol 3-phosphate => 1-dodecanoyl-sn-glycerol 3-phosphate + H+ + Phosphate in the cytosol. Acyl-phosphate:glycerol-3-phosphate acyltransferase (C12:0), no gene assigned.
- 1-dodecanoyl-sn-glycerol 3-phosphate + Dodecanoyl-ACP (n-C12:0ACP) => Acyl carrier protein + 1,2-didodecanoyl-sn-glycerol 3-phosphate in the cytosol. 1-tetradecanoyl-sn-glycerol 3-phosphate O-acyltransferase (n-C12:0) (EC 2.3.1.51), no gene assigned.
- CTP + H+ + 1,2-didodecanoyl-sn-glycerol 3-phosphate => CDP-1,2-didodecanoylglycerol + Diphosphate in the cytosol. CDP-diacylglycerol synthetase (n-C12:0) (EC 2.7.7.41), encoded by k141_134085_flag_0_multi_8_4627_len_26875_5 or k141_527466_flag_0_multi_3_9925_len_4922_5.
- CDP-1,2-didodecanoylglycerol + Glycerol 3-phosphate => CMP + H+ + Phosphatidylglycerophosphate (didodecanoyl, n-C12:0) in the cytosol. Phosphatidylglycerol synthase (n-C12:0) (EC 2.7.8.5), no gene assigned.
- H2O + Phosphatidylglycerophosphate (didodecanoyl, n-C12:0) => Phosphatidylglycerol (didodecanoyl, n-C12:0) + Phosphate in the cytosol. Phosphatidylglycerol phosphate phosphatase (n-C14:0) (EC 3.1.3.27), encoded by k141_428863_flag_0_multi_7_9907_len_9162_6.
- CDP-1,2-didodecanoylglycerol + L-Serine => CMP + H+ + Phosphatidylserine (didodecanoyl, n-C12:0) in the cytosol. Phosphatidylserine syntase (n-C12:0) (EC 2.7.8.8), no gene assigned.
- H+ + Phosphatidylserine (didodecanoyl, n-C12:0) => CO2 + Phosphatidylethanolamine (didodecanoyl, n-C12:0) in the cytosol. Phosphatidylserine decarboxylase (n-C12:0) (EC 4.1.1.65), no gene assigned.
- H2O + 1,2-didodecanoyl-sn-glycerol 3-phosphate => 1,2-Diacyl-sn-glycerol (didodecanoyl, n-C12:0) + Phosphate in the cytosol. Phosphatidate phosphatase (n-C12:0), encoded by k141_428863_flag_0_multi_7_9907_len_9162_6.
- 1,2-Diacyl-sn-glycerol (didodecanoyl, n-C12:0) + ATP => ADP + H+ + 1,2-didodecanoyl-sn-glycerol 3-phosphate in the cytosol. Diacylglycerol kinase (n-C12:0), encoded by k141_490604_flag_1_multi_7_0000_len_34745_18.
- H+ + Phosphate + Cis-tetradec-7-enoyl-[acyl-carrier protein] (n-C14:1) => Acyl carrier protein + Tetradecanoyl-phosphate (n-C14:1) in the cytosol. Acyl-(acyl carrier protein):phosphate acyltransferase (C14:1), encoded by k141_624668_flag_0_multi_7_1422_len_23313_18.
- Glycerol 3-phosphate + Tetradecanoyl-phosphate (n-C14:1) => 1-tetradec-7-enoyl-sn-glycerol 3-phosphate + H+ + Phosphate in the cytosol. Acyl-phosphate:glycerol-3-phosphate acyltransferase (C14:1), no gene assigned.
- 1-tetradec-7-enoyl-sn-glycerol 3-phosphate + Cis-tetradec-7-enoyl-[acyl-carrier protein] (n-C14:1) => Acyl carrier protein + 1,2-ditetradec-7-enoyl-sn-glycerol 3-phosphate in the cytosol. 1-tetradec-7-enoyl-sn-glycerol 3-phosphate O-acyltransferase (n-C14:1) (EC 2.3.1.51), no gene assigned.
- CTP + H+ + 1,2-ditetradec-7-enoyl-sn-glycerol 3-phosphate => CDP-1,2-ditetradec-7-enoylglycerol + Diphosphate in the cytosol. CDP-diacylglycerol synthetase (n-C14:1) (EC 2.7.7.41), encoded by k141_134085_flag_0_multi_8_4627_len_26875_5 or k141_527466_flag_0_multi_3_9925_len_4922_5.
- CDP-1,2-ditetradec-7-enoylglycerol + Glycerol 3-phosphate => CMP + H+ + Phosphatidylglycerophosphate (ditetradec-7-enoyl, n-C14:1) in the cytosol. Phosphatidylglycerol synthase (n-C14:1), no gene assigned.
- H2O + Phosphatidylglycerophosphate (ditetradec-7-enoyl, n-C14:1) => Phosphatidylglycerol (ditetradec-7-enoyl, n-C14:1) + Phosphate in the cytosol. Phosphatidylglycerol phosphate phosphatase (n-C14:1), encoded by k141_428863_flag_0_multi_7_9907_len_9162_6.
- CDP-1,2-ditetradec-7-enoylglycerol + L-Serine => CMP + H+ + Phosphatidylserine (ditetradec-7-enoyl, n-C14:1) in the cytosol. Phosphatidylserine syntase (n-C14:1), no gene assigned.
- H+ + Phosphatidylserine (ditetradec-7-enoyl, n-C14:1) => CO2 + Phosphatidylethanolamine (ditetradec-7-enoyl, n-C14:1) in the cytosol. Phosphatidylserine decarboxylase (n-C14:1), no gene assigned.
- H2O + 1,2-ditetradec-7-enoyl-sn-glycerol 3-phosphate => 1,2-Diacyl-sn-glycerol (ditetradec-7-enoyl, n-C14:1) + Phosphate in the cytosol. Phosphatidate phosphatase (n-C14:1), encoded by k141_428863_flag_0_multi_7_9907_len_9162_6.
- 1,2-Diacyl-sn-glycerol (ditetradec-7-enoyl, n-C14:1) + ATP => ADP + H+ + 1,2-ditetradec-7-enoyl-sn-glycerol 3-phosphate in the cytosol. Diacylglycerol kinase (n-C14:1), encoded by k141_490604_flag_1_multi_7_0000_len_34745_18.
- H+ + Cis-hexadec-9-enoyl-[acyl-carrier protein] (n-C16:1) + Phosphate => Acyl carrier protein + Hexadecanoyl-phosphate (n-C16:1) in the cytosol. Acyl-(acyl carrier protein):phosphate acyltransferase (C16:1), encoded by k141_624668_flag_0_multi_7_1422_len_23313_18.
- Glycerol 3-phosphate + Hexadecanoyl-phosphate (n-C16:1) => 1-hexadec-9-enoyl-sn-glycerol 3-phosphate + H+ + Phosphate in the cytosol. Acyl-phosphate:glycerol-3-phosphate acyltransferase (C16:1), no gene assigned.
- 1-hexadec-9-enoyl-sn-glycerol 3-phosphate + Cis-hexadec-9-enoyl-[acyl-carrier protein] (n-C16:1) => Acyl carrier protein + 1,2-dihexadec-9-enoyl-sn-glycerol 3-phosphate in the cytosol. 1-hexadec-7-enoyl-sn-glycerol 3-phosphate O-acyltransferase (n-C16:1) (EC 2.3.1.51), no gene assigned.
- CTP + H+ + 1,2-dihexadec-9-enoyl-sn-glycerol 3-phosphate => CDP-1,2-dihexadec-9-enoylglycerol + Diphosphate in the cytosol. CDP-diacylglycerol synthetase (n-C16:1) (EC 2.7.7.41), encoded by k141_134085_flag_0_multi_8_4627_len_26875_5 or k141_527466_flag_0_multi_3_9925_len_4922_5.
- CDP-1,2-dihexadec-9-enoylglycerol + Glycerol 3-phosphate => CMP + H+ + Phosphatidylglycerophosphate (dihexadec-9-enoyl, n-C16:1) in the cytosol. Phosphatidylglycerol synthase (n-C16:1) (EC 2.7.8.5), no gene assigned.
- H2O + Phosphatidylglycerophosphate (dihexadec-9-enoyl, n-C16:1) => Phosphatidylglycerol (dihexadec-9-enoyl, n-C16:1) + Phosphate in the cytosol. Phosphatidylglycerol phosphate phosphatase (n-C16:1) (EC 3.1.3.27), encoded by k141_428863_flag_0_multi_7_9907_len_9162_6.
- CDP-1,2-dihexadec-9-enoylglycerol + L-Serine => CMP + H+ + Phosphatidylserine (dihexadec-9-enoyl, n-C16:1) in the cytosol. Phosphatidylserine syntase (n-C16:1) (EC 2.7.8.8), no gene assigned.
- H+ + Phosphatidylserine (dihexadec-9-enoyl, n-C16:1) => CO2 + Phosphatidylethanolamine (dihexadec-9enoyl, n-C16:1) in the cytosol. Phosphatidylserine decarboxylase (n-C16:1) (EC 4.1.1.65), no gene assigned.
- H2O + 1,2-dihexadec-9-enoyl-sn-glycerol 3-phosphate => 1,2-Diacyl-sn-glycerol (dihexadec-9-enoyl, n-C16:1) + Phosphate in the cytosol. Phosphatidate phosphatase (n-C16:1), encoded by k141_428863_flag_0_multi_7_9907_len_9162_6.
- 1,2-Diacyl-sn-glycerol (dihexadec-9-enoyl, n-C16:1) + ATP => ADP + H+ + 1,2-dihexadec-9-enoyl-sn-glycerol 3-phosphate in the cytosol. Diacylglycerol kinase (n-C16:1), encoded by k141_490604_flag_1_multi_7_0000_len_34745_18.
- Sn-Glycero-3-phosphoethanolamine + H2O => Ethanolamine + Glycerol 3-phosphate + H+ in the cytosol. Glycerophosphodiester phosphodiesterase (Glycerophosphoethanolamine) (EC 3.1.4.2, 3.1.4.46), no gene assigned.
- Dodecanoyl-ACP (n-C12:0ACP) + Glycerol 3-phosphate => 1-dodecanoyl-sn-glycerol 3-phosphate + Acyl carrier protein in the cytosol. Glycerol-3-phosphate acyltransferase (C12:0) (EC 2.3.1.15), encoded by k141_624668_flag_0_multi_7_1422_len_23313_18.
- Glycerol 3-phosphate + Cis-tetradec-7-enoyl-[acyl-carrier protein] (n-C14:1) => 1-tetradec-7-enoyl-sn-glycerol 3-phosphate + Acyl carrier protein in the cytosol. Glycerol-3-phosphate acyltransferase (C14:1) (EC 2.3.1.15), encoded by k141_624668_flag_0_multi_7_1422_len_23313_18.
- Glycerol 3-phosphate + Cis-hexadec-9-enoyl-[acyl-carrier protein] (n-C16:1) => 1-hexadec-9-enoyl-sn-glycerol 3-phosphate + Acyl carrier protein in the cytosol. Glycerol-3-phosphate acyltransferase (C16:1) (EC 2.3.1.15), encoded by k141_624668_flag_0_multi_7_1422_len_23313_18.
- CDP-1,2-ditetradecanoylglycerol + Glycerol 3-phosphate => CMP + H+ + Phosphatidylglycerophosphate (ditetradecanoyl, n-C14:0) in the cytosol. Phosphatidylglycerol synthase (n-C14:0), no gene assigned.
- H2O + Phosphatidylglycerophosphate (ditetradecanoyl, n-C14:0) => Phosphatidylglycerol (ditetradecanoyl, n-C14:0) + Phosphate in the cytosol. Phosphatidylglycerol phosphate phosphatase (n-C14:0), encoded by k141_428863_flag_0_multi_7_9907_len_9162_6.
- CDP-1,2-dihexadecanoylglycerol + Glycerol 3-phosphate => CMP + H+ + Phosphatidylglycerophosphate (dihexadecanoyl, n-C16:0) in the cytosol. Phosphatidylglycerol synthase (n-C16:0) (EC 2.7.8.5), no gene assigned.
- H2O + Phosphatidylglycerophosphate (dihexadecanoyl, n-C16:0) => Phosphatidylglycerol (dihexadecanoyl, n-C16:0) + Phosphate in the cytosol. Phosphatidylglycerol phosphate phosphatase (n-C16:0) (EC 3.1.3.27), encoded by k141_428863_flag_0_multi_7_9907_len_9162_6.
- CDP-1,2-dioctadecanoylglycerol + Glycerol 3-phosphate => CMP + H+ + Phosphatidylglycerophosphate (dioctadecanoyl, n-C18:0) in the cytosol. Phosphatidylglycerol synthase (n-C18:0) (EC 2.7.8.5), no gene assigned.
- H2O + Phosphatidylglycerophosphate (dioctadecanoyl, n-C18:0) => Phosphatidylglycerol (dioctadecanoyl, n-C18:0) + Phosphate in the cytosol. Phosphatidylglycerol phosphate phosphatase (n-C18:0) (EC 3.1.3.27), encoded by k141_428863_flag_0_multi_7_9907_len_9162_6.
- CDP-1,2-dioctadec-11-enoylglycerol + Glycerol 3-phosphate => CMP + H+ + Phosphatidylglycerophosphate (dioctadec-11-enoyl, n-C18:1) in the cytosol. Phosphatidylglycerol synthase (n-C18:1) (EC 2.7.8.5), no gene assigned.
- H2O + Phosphatidylglycerophosphate (dioctadec-11-enoyl, n-C18:1) => Phosphatidylglycerol (dioctadec-11-enoyl, n-C18:1) + Phosphate in the cytosol. Phosphatidylglycerol phosphate phosphatase (n-C18:1) (EC 3.1.3.27), encoded by k141_428863_flag_0_multi_7_9907_len_9162_6.
- Glycerophosphoglycerol + H2O => Glycerol 3-phosphate + Glycerol + H+ in the cytosol. Glycerophosphodiester phosphodiesterase (Glycerophosphoglycerol) (EC 3.1.4.46), no gene assigned.
- H2O + Phosphatidylglycerophosphate (didodecanoyl, n-C12:0) => Phosphatidylglycerol (didodecanoyl, n-C12:0) + Phosphate in the periplasm. Phosphatidylglycerol phosphate phosphatase (periplasm, n-C14:0) (EC 3.1.3.27), encoded by k141_428863_flag_0_multi_7_9907_len_9162_6.
- 2 Phosphatidylglycerol (didodecanoyl, n-C12:0) <=> Cardiolipin (tetradodecanoyl, n-C12:0) + Glycerol in the periplasm. Cardiolipin synthase (periplasmic, n-C12:0), encoded by k141_212989_flag_1_multi_8_0000_len_17309_14.
- Cardiolipin (tetradodecanoyl, n-C12:0) + H2O => H+ + 1,2-didodecanoyl-sn-glycerol 3-phosphate + Phosphatidylglycerol (didodecanoyl, n-C12:0) in the periplasm. Cardiolipin hydrolase (periplasm, n-C12:0), no gene assigned.
- H2O + 1,2-didodecanoyl-sn-glycerol 3-phosphate => 1-dodecanoyl-sn-glycerol 3-phosphate + Dodecanoate (n-C12:0) + H+ in the periplasm. Phospholipase A2 (phosphatidate, n-C12:0) (periplasm) (EC 3.1.1.4), encoded by k141_271836_flag_1_multi_11_2022_len_9070_1.
- 1-dodecanoyl-sn-glycerol 3-phosphate + H2O => Dodecanoate (n-C12:0) + Glycerol 3-phosphate + H+ in the periplasm. Lysophospholipase L1 (2-acylglycerophosphotidate, n-C12:0) (periplasm) (EC 3.1.1.5), encoded by k141_546839_flag_0_multi_5_0000_len_8771_3.
- H2O + Phosphatidylglycerol (didodecanoyl, n-C12:0) => 2-Acyl-sn-glycero-3-phosphoglycerol (n-C12:0) + Dodecanoate (n-C12:0) + H+ in the periplasm. Phospholipase A1 (phosphatidylglycerol, n-C12:0) (periplasm), encoded by k141_271836_flag_1_multi_11_2022_len_9070_1.
- H2O + Phosphatidylglycerol (didodecanoyl, n-C12:0) => 1-Acyl-sn-glycero-3-phosphoglycerol (n-C12:0) + Dodecanoate (n-C12:0) + H+ in the periplasm. Phospholipase A2 (phosphatidylglycerol, n-C12:0) (periplasm), encoded by k141_271836_flag_1_multi_11_2022_len_9070_1.
- 1-Acyl-sn-glycero-3-phosphoglycerol (n-C12:0) + H2O => Dodecanoate (n-C12:0) + Glycerophosphoglycerol + H+ in the periplasm. Lysophospholipase L1 (2-acylglycerophosphoglycerol, n-C12:0) (periplasm), encoded by k141_546839_flag_0_multi_5_0000_len_8771_3.
- 2 Phosphatidylglycerol (ditetradecanoyl, n-C14:0) <=> Cardiolipin (tetratetradecanoyl, n-C14:0) + Glycerol in the periplasm. Cardiolipin synthase (periplasmic, n-C14:0), encoded by k141_212989_flag_1_multi_8_0000_len_17309_14.
- Cardiolipin (tetratetradecanoyl, n-C14:0) + H2O => H+ + 1,2-ditetradecanoyl-sn-glycerol 3-phosphate + Phosphatidylglycerol (ditetradecanoyl, n-C14:0) in the periplasm. Cardiolipin hydrolase (periplasm, n-C14:0), no gene assigned.
- H2O + 1,2-ditetradecanoyl-sn-glycerol 3-phosphate => 1,2-Diacyl-sn-glycerol (ditetradecanoyl, n-C14:0) + Phosphate in the periplasm. Phosphatidate phosphatase (periplasmic, n-C14:0), encoded by k141_428863_flag_0_multi_7_9907_len_9162_6.
- H2O + Phosphatidylglycerol (ditetradecanoyl, n-C14:0) => 2-Acyl-sn-glycero-3-phosphoglycerol (n-C14:0) + H+ + Tetradecanoate (n-C14:0) in the periplasm. Phospholipase A1 (phosphatidylglycerol, n-C14:0) (periplasm), encoded by k141_271836_flag_1_multi_11_2022_len_9070_1.
- 2 Phosphatidylglycerol (ditetradec-7-enoyl, n-C14:1) <=> Cardiolipin (tetratetradec-7-enoyl, n-C14:1) + Glycerol in the periplasm. Cardiolipin synthase (periplasmic, n-C14:1), encoded by k141_212989_flag_1_multi_8_0000_len_17309_14.
- Cardiolipin (tetratetradec-7-enoyl, n-C14:1) + H2O => H+ + 1,2-ditetradec-7-enoyl-sn-glycerol 3-phosphate + Phosphatidylglycerol (ditetradec-7-enoyl, n-C14:1) in the periplasm. Cardiolipin hydrolase (periplasm, n-C14:1), no gene assigned.
- H2O + 1,2-ditetradec-7-enoyl-sn-glycerol 3-phosphate => 1-tetradec-7-enoyl-sn-glycerol 3-phosphate + H+ + Tetradecenoate (n-C14:1) in the periplasm. Phospholipase A2 (phosphatidate, n-C14:1) (periplasm) (EC 3.1.1.4), encoded by k141_271836_flag_1_multi_11_2022_len_9070_1.
- 1-tetradec-7-enoyl-sn-glycerol 3-phosphate + H2O => Glycerol 3-phosphate + H+ + Tetradecenoate (n-C14:1) in the periplasm. Lysophospholipase L1 (2-acylglycerophosphotidate, n-C14:1) (periplasm) (EC 3.1.1.5), encoded by k141_546839_flag_0_multi_5_0000_len_8771_3.
- H2O + Phosphatidylglycerol (ditetradec-7-enoyl, n-C14:1) => 2-Acyl-sn-glycero-3-phosphoglycerol (n-C14:1) + H+ + Tetradecenoate (n-C14:1) in the periplasm. Phospholipase A1 (phosphatidylglycerol, n-C14:1) (periplasm), encoded by k141_271836_flag_1_multi_11_2022_len_9070_1.
- H2O + Phosphatidylglycerol (ditetradec-7-enoyl, n-C14:1) => 1-Acyl-sn-glycero-3-phosphoglycerol (n-C14:1) + H+ + Tetradecenoate (n-C14:1) in the periplasm. Phospholipase A2 (phosphatidylglycerol, n-C14:1) (periplasm), encoded by k141_271836_flag_1_multi_11_2022_len_9070_1.
- 1-Acyl-sn-glycero-3-phosphoglycerol (n-C14:1) + H2O => Glycerophosphoglycerol + H+ + Tetradecenoate (n-C14:1) in the periplasm. Lysophospholipase L1 (2-acylglycerophosphoglycerol, n-C14:1) (periplasm), encoded by k141_546839_flag_0_multi_5_0000_len_8771_3.
- 2 Phosphatidylglycerol (dihexadecanoyl, n-C16:0) <=> Cardiolipin (tetrahexadecanoyl, n-C16:0) + Glycerol in the periplasm. Cardiolipin synthase (periplasmic, n-C16:0), encoded by k141_212989_flag_1_multi_8_0000_len_17309_14.
- Cardiolipin (tetrahexadecanoyl, n-C16:0) + H2O => H+ + 1,2-dihexadecanoyl-sn-glycerol 3-phosphate + Phosphatidylglycerol (dihexadecanoyl, n-C16:0) in the periplasm. Cardiolipin hydrolase (periplasm, n-C16:0), no gene assigned.
- H2O + 1,2-dihexadecanoyl-sn-glycerol 3-phosphate => 1,2-Diacyl-sn-glycerol (dihexadecanoyl, n-C16:0) + Phosphate in the periplasm. Phosphatidate phosphatase (periplasmic, n-C16:0) (EC 3.1.3.4), encoded by k141_428863_flag_0_multi_7_9907_len_9162_6.
- H2O + Phosphatidylglycerol (dihexadecanoyl, n-C16:0) => 2-Acyl-sn-glycero-3-phosphoglycerol (n-C16:0) + H+ + Hexadecanoate (n-C16:0) in the periplasm. Phospholipase A1 (phosphatidylglycerol, n-C16:0) (periplasm), encoded by k141_271836_flag_1_multi_11_2022_len_9070_1.
- 2 Phosphatidylglycerol (dihexadec-9-enoyl, n-C16:1) <=> Cardiolipin (tetrahexadec-9-enoyl, n-C16:1) + Glycerol in the periplasm. Cardiolipin synthase (periplasmic, n-C16:1), encoded by k141_212989_flag_1_multi_8_0000_len_17309_14.
- Cardiolipin (tetrahexadec-9-enoyl, n-C16:1) + H2O => H+ + 1,2-dihexadec-9-enoyl-sn-glycerol 3-phosphate + Phosphatidylglycerol (dihexadec-9-enoyl, n-C16:1) in the periplasm. Cardiolipin hydrolase (periplasm, n-C16:1), no gene assigned.
- H2O + 1,2-dihexadec-9-enoyl-sn-glycerol 3-phosphate => 1-hexadec-9-enoyl-sn-glycerol 3-phosphate + H+ + Hexadecenoate (n-C16:1) in the periplasm. Phospholipase A2 (phosphatidate, n-C16:1) (periplasm), encoded by k141_271836_flag_1_multi_11_2022_len_9070_1.
- 1-hexadec-9-enoyl-sn-glycerol 3-phosphate + H2O => Glycerol 3-phosphate + H+ + Hexadecenoate (n-C16:1) in the periplasm. Lysophospholipase L1 (2-acylglycerophosphotidate, n-C16:1) (periplasm), encoded by k141_546839_flag_0_multi_5_0000_len_8771_3.
- H2O + Phosphatidylglycerol (dihexadec-9-enoyl, n-C16:1) => 2-Acyl-sn-glycero-3-phosphoglycerol (n-C16:1) + H+ + Hexadecenoate (n-C16:1) in the periplasm. Phospholipase A1 (phosphatidylglycerol, n-C16:1) (periplasm), encoded by k141_271836_flag_1_multi_11_2022_len_9070_1.
- H2O + Phosphatidylglycerol (dihexadec-9-enoyl, n-C16:1) => 1-Acyl-sn-glycero-3-phosphoglycerol (n-C16:1) + H+ + Hexadecenoate (n-C16:1) in the periplasm. Phospholipase A2 (phosphatidylglycerol, n-C16:1) (periplasm), encoded by k141_271836_flag_1_multi_11_2022_len_9070_1.
- 1-Acyl-sn-glycero-3-phosphoglycerol (n-C16:1) + H2O => Glycerophosphoglycerol + H+ + Hexadecenoate (n-C16:1) in the periplasm. Lysophospholipase L1 (2-acylglycerophosphoglycerol, n-C16:1) (periplasm), encoded by k141_546839_flag_0_multi_5_0000_len_8771_3.
- 2 Phosphatidylglycerol (dioctadecanoyl, n-C18:0) <=> Cardiolipin (tetraoctadecanoyl, n-C18:0) + Glycerol in the periplasm. Cardiolipin synthase (periplasmic, n-C18:0), encoded by k141_212989_flag_1_multi_8_0000_len_17309_14.
- Cardiolipin (tetraoctadecanoyl, n-C18:0) + H2O => H+ + 1,2-dioctadecanoyl-sn-glycerol 3-phosphate + Phosphatidylglycerol (dioctadecanoyl, n-C18:0) in the periplasm. Cardiolipin hydrolase (periplasm, n-C18:0), no gene assigned.
- H2O + 1,2-dioctadecanoyl-sn-glycerol 3-phosphate => 1,2-Diacyl-sn-glycerol (dioctadecanoyl, n-C18:0) + Phosphate in the periplasm. Phosphatidate phosphatase (periplasmic, n-C18:0), encoded by k141_428863_flag_0_multi_7_9907_len_9162_6.
- H2O + Phosphatidylglycerol (dioctadecanoyl, n-C18:0) => 2-Acyl-sn-glycero-3-phosphoglycerol (n-C18:0) + H+ + Octadecanoate (n-C18:0) in the periplasm. Phospholipase A1 (phosphatidylglycerol, n-C18:0) (periplasm), encoded by k141_271836_flag_1_multi_11_2022_len_9070_1.
- 2 Phosphatidylglycerol (dioctadec-11-enoyl, n-C18:1) <=> Cardiolipin (tetraoctadec-11-enoyl, n-C18:1) + Glycerol in the periplasm. Cardiolipin synthase (periplasmic, n-C18:1), encoded by k141_212989_flag_1_multi_8_0000_len_17309_14.
- Cardiolipin (tetraoctadec-11-enoyl, n-C18:1) + H2O => H+ + 1,2-dioctadec-11-enoyl-sn-glycerol 3-phosphate + Phosphatidylglycerol (dioctadec-11-enoyl, n-C18:1) in the periplasm. Cardiolipin hydrolase (periplasm, n-C18:1), no gene assigned.
- H2O + 1,2-dioctadec-11-enoyl-sn-glycerol 3-phosphate => 1,2-Diacyl-sn-glycerol (dioctadec-11-enoyl, n-C18:1) + Phosphate in the periplasm. Phosphatidate phosphatase (periplasmic, n-C18:1), encoded by k141_428863_flag_0_multi_7_9907_len_9162_6.
- H2O + Phosphatidylglycerol (dioctadec-11-enoyl, n-C18:1) => 2-Acyl-sn-glycero-3-phosphoglycerol (n-C18:1) + H+ + Octadecenoate (n-C18:1) in the periplasm. Phospholipase A1 (phosphatidylglycerol, n-C18:1) (periplasm), encoded by k141_271836_flag_1_multi_11_2022_len_9070_1.
- H2O + Phosphatidylglycerophosphate (ditetradecanoyl, n-C14:0) => Phosphatidylglycerol (ditetradecanoyl, n-C14:0) + Phosphate in the periplasm. Phosphatidylglycerol phosphate phosphatase (periplasm, n-C14:0), encoded by k141_428863_flag_0_multi_7_9907_len_9162_6.
- H2O + Phosphatidylglycerophosphate (ditetradec-7-enoyl, n-C14:1) => Phosphatidylglycerol (ditetradec-7-enoyl, n-C14:1) + Phosphate in the periplasm. Phosphatidylglycerol phosphate phosphatase (periplasm, n-C14:1), encoded by k141_428863_flag_0_multi_7_9907_len_9162_6.
- H2O + Phosphatidylglycerophosphate (dihexadecanoyl, n-C16:0) => Phosphatidylglycerol (dihexadecanoyl, n-C16:0) + Phosphate in the periplasm. Phosphatidylglycerol phosphate phosphatase (periplasm, n-C16:0) (EC 3.1.3.27), encoded by k141_428863_flag_0_multi_7_9907_len_9162_6.
- H2O + Phosphatidylglycerophosphate (dihexadec-9-enoyl, n-C16:1) => Phosphatidylglycerol (dihexadec-9-enoyl, n-C16:1) + Phosphate in the periplasm. Phosphatidylglycerol phosphate phosphatase (periplasm, n-C16:1) (EC 3.1.3.27), encoded by k141_428863_flag_0_multi_7_9907_len_9162_6.
- H2O + Phosphatidylglycerophosphate (dioctadecanoyl, n-C18:0) => Phosphatidylglycerol (dioctadecanoyl, n-C18:0) + Phosphate in the periplasm. Phosphatidylglycerol phosphate phosphatase (periplasm, n-C18:0) (EC 3.1.3.27), encoded by k141_428863_flag_0_multi_7_9907_len_9162_6.
- H2O + Phosphatidylglycerophosphate (dioctadec-11-enoyl, n-C18:1) => Phosphatidylglycerol (dioctadec-11-enoyl, n-C18:1) + Phosphate in the periplasm. Phosphatidylglycerol phosphate phosphatase (periplasm, n-C18:1) (EC 3.1.3.27), encoded by k141_428863_flag_0_multi_7_9907_len_9162_6.
- H2O + Phosphatidylethanolamine (didodecanoyl, n-C12:0) => 2-Acyl-sn-glycero-3-phosphoethanolamine (n-C12:0) + Dodecanoate (n-C12:0) + H+ in the periplasm. Phospholipase A1 (phosphatidylethanolamine, n-C12:0) (periplasm), encoded by k141_271836_flag_1_multi_11_2022_len_9070_1.
- H2O + Phosphatidylethanolamine (ditetradecanoyl, n-C14:0) => 2-Acyl-sn-glycero-3-phosphoethanolamine (n-C14:0) + H+ + Tetradecanoate (n-C14:0) in the periplasm. Phospholipase A1 (phosphatidylethanolamine, n-C14:0) (periplasm), encoded by k141_271836_flag_1_multi_11_2022_len_9070_1.
- H2O + Phosphatidylethanolamine (ditetradec-7-enoyl, n-C14:1) => 2-Acyl-sn-glycero-3-phosphoethanolamine (n-C14:1) + H+ + Tetradecenoate (n-C14:1) in the periplasm. Phospholipase A1 (phosphatidylethanolamine, n-C14:1) (periplasm), encoded by k141_271836_flag_1_multi_11_2022_len_9070_1.
- H2O + Phosphatidylethanolamine (dihexadecanoyl, n-C16:0) => 2-Acyl-sn-glycero-3-phosphoethanolamine (n-C16:0) + H+ + Hexadecanoate (n-C16:0) in the periplasm. Phospholipase A1 (phosphatidylethanolamine, n-C16:0) (periplasm) (EC 3.1.1.32), encoded by k141_271836_flag_1_multi_11_2022_len_9070_1.
- H2O + Phosphatidylethanolamine (dihexadec-9enoyl, n-C16:1) => 2-Acyl-sn-glycero-3-phosphoethanolamine (n-C16:1) + H+ + Hexadecenoate (n-C16:1) in the periplasm. Phospholipase A1 (phosphatidylethanolamine, n-C16:1) (periplasm), encoded by k141_271836_flag_1_multi_11_2022_len_9070_1.
- H2O + Phosphatidylethanolamine (dioctadecanoyl, n-C18:0) => 2-Acyl-sn-glycero-3-phosphoethanolamine (n-C18:0) + H+ + Octadecanoate (n-C18:0) in the periplasm. Phospholipase A1 (phosphatidylethanolamine, n-C18:0) (periplasm) (EC 3.1.1.32), encoded by k141_271836_flag_1_multi_11_2022_len_9070_1.
- H2O + Phosphatidylethanolamine (dioctadec-11-enoyl, n-C18:1) => 2-Acyl-sn-glycero-3-phosphoethanolamine (n-C18:1) + H+ + Octadecenoate (n-C18:1) in the periplasm. Phospholipase A1 (phosphatidylethanolamine, n-C18:1) (periplasm), encoded by k141_271836_flag_1_multi_11_2022_len_9070_1.
- H2O + Phosphatidylethanolamine (didodecanoyl, n-C12:0) => 1-Acyl-sn-glycero-3-phosphoethanolamine (n-C12:0) + Dodecanoate (n-C12:0) + H+ in the periplasm. Phospholipase A2 (phosphatidylethanolamine, n-C12:0) (periplasm), encoded by k141_271836_flag_1_multi_11_2022_len_9070_1.
- 1-Acyl-sn-glycero-3-phosphoethanolamine (n-C12:0) + H2O => Dodecanoate (n-C12:0) + Sn-Glycero-3-phosphoethanolamine + H+ in the periplasm. Lysophospholipase L1 (2-acylglycerophosphoethanolamine, n-C12:0) (periplasm), encoded by k141_546839_flag_0_multi_5_0000_len_8771_3.
- H2O + Phosphatidylethanolamine (ditetradec-7-enoyl, n-C14:1) => 1-Acyl-sn-glycero-3-phosphoethanolamine (n-C14:1) + H+ + Tetradecenoate (n-C14:1) in the periplasm. Phospholipase A2 (phosphatidylethanolamine, n-C14:1) (periplasm), encoded by k141_271836_flag_1_multi_11_2022_len_9070_1.
- 1-Acyl-sn-glycero-3-phosphoethanolamine (n-C14:1) + H2O => Sn-Glycero-3-phosphoethanolamine + H+ + Tetradecenoate (n-C14:1) in the periplasm. Lysophospholipase L1 (2-acylglycerophosphoethanolamine, n-C14:1) (periplasm), encoded by k141_546839_flag_0_multi_5_0000_len_8771_3.
- H2O + Phosphatidylethanolamine (dihexadec-9enoyl, n-C16:1) => 1-Acyl-sn-glycero-3-phosphoethanolamine (n-C16:1) + H+ + Hexadecenoate (n-C16:1) in the periplasm. Phospholipase A2 (phosphatidylethanolamine, n-C16:1) (periplasm), encoded by k141_271836_flag_1_multi_11_2022_len_9070_1.
- 1-Acyl-sn-glycero-3-phosphoethanolamine (n-C16:1) + H2O => Sn-Glycero-3-phosphoethanolamine + H+ + Hexadecenoate (n-C16:1) in the periplasm. Lysophospholipase L1 (2-acylglycerophosphoethanolamine, n-C16:1) (periplasm), encoded by k141_546839_flag_0_multi_5_0000_len_8771_3.
- 1,2-Diacyl-sn-glycerol (ditetradecanoyl, n-C14:0) + ATP => ADP + H+ + 1,2-ditetradecanoyl-sn-glycerol 3-phosphate in the cytosol. Diacylglycerol kinase (n-C14:0), encoded by k141_490604_flag_1_multi_7_0000_len_34745_18.
- CTP + H+ + 1,2-ditetradecanoyl-sn-glycerol 3-phosphate => CDP-1,2-ditetradecanoylglycerol + Diphosphate in the cytosol. CDP-diacylglycerol synthetase (n-C14:0) (EC 2.7.7.41), encoded by k141_134085_flag_0_multi_8_4627_len_26875_5 or k141_527466_flag_0_multi_3_9925_len_4922_5.
- H2O + 1,2-ditetradecanoyl-sn-glycerol 3-phosphate => 1,2-Diacyl-sn-glycerol (ditetradecanoyl, n-C14:0) + Phosphate in the cytosol. Phosphatidate phosphatase (n-C14:0), encoded by k141_428863_flag_0_multi_7_9907_len_9162_6.
- 1,2-Diacyl-sn-glycerol (dihexadecanoyl, n-C16:0) + ATP => ADP + H+ + 1,2-dihexadecanoyl-sn-glycerol 3-phosphate in the cytosol. Diacylglycerol kinase (n-C16:0) (EC 2.7.1.107), encoded by k141_490604_flag_1_multi_7_0000_len_34745_18.
- CTP + H+ + 1,2-dihexadecanoyl-sn-glycerol 3-phosphate => CDP-1,2-dihexadecanoylglycerol + Diphosphate in the cytosol. CDP-diacylglycerol synthetase (n-C16:0) (EC 2.7.7.41), encoded by k141_134085_flag_0_multi_8_4627_len_26875_5 or k141_527466_flag_0_multi_3_9925_len_4922_5.
- H2O + 1,2-dihexadecanoyl-sn-glycerol 3-phosphate => 1,2-Diacyl-sn-glycerol (dihexadecanoyl, n-C16:0) + Phosphate in the cytosol. Phosphatidate phosphatase (n-C16:0) (EC 3.1.3.4), encoded by k141_428863_flag_0_multi_7_9907_len_9162_6.
- 1,2-Diacyl-sn-glycerol (dioctadecanoyl, n-C18:0) + ATP => ADP + H+ + 1,2-dioctadecanoyl-sn-glycerol 3-phosphate in the cytosol. Diacylglycerol kinase (n-C18:0), encoded by k141_490604_flag_1_multi_7_0000_len_34745_18.
- CTP + H+ + 1,2-dioctadecanoyl-sn-glycerol 3-phosphate => CDP-1,2-dioctadecanoylglycerol + Diphosphate in the cytosol. CDP-diacylglycerol synthetase (n-C18:0) (EC 2.7.7.41), encoded by k141_134085_flag_0_multi_8_4627_len_26875_5 or k141_527466_flag_0_multi_3_9925_len_4922_5.
- H2O + 1,2-dioctadecanoyl-sn-glycerol 3-phosphate => 1,2-Diacyl-sn-glycerol (dioctadecanoyl, n-C18:0) + Phosphate in the cytosol. Phosphatidate phosphatase (n-C18:0), encoded by k141_428863_flag_0_multi_7_9907_len_9162_6.
- 1,2-Diacyl-sn-glycerol (dioctadec-11-enoyl, n-C18:1) + ATP => ADP + H+ + 1,2-dioctadec-11-enoyl-sn-glycerol 3-phosphate in the cytosol. Diacylglycerol kinase (n-C18:1), encoded by k141_490604_flag_1_multi_7_0000_len_34745_18.
- CTP + H+ + 1,2-dioctadec-11-enoyl-sn-glycerol 3-phosphate => CDP-1,2-dioctadec-11-enoylglycerol + Diphosphate in the cytosol. CDP-diacylglycerol synthetase (n-C18:1) (EC 2.7.7.41), encoded by k141_134085_flag_0_multi_8_4627_len_26875_5 or k141_527466_flag_0_multi_3_9925_len_4922_5.
- H2O + 1,2-dioctadec-11-enoyl-sn-glycerol 3-phosphate => 1,2-Diacyl-sn-glycerol (dioctadec-11-enoyl, n-C18:1) + Phosphate in the cytosol. Phosphatidate phosphatase (n-C18:1), encoded by k141_428863_flag_0_multi_7_9907_len_9162_6.

Genes: k141_134085_flag_0_multi_8_4627_len_26875_4, k141_609125_flag_0_multi_9_9975_len_43118_28, k141_624668_flag_0_multi_7_1422_len_23313_18, k141_212989_flag_1_multi_8_0000_len_17309_14, k141_490604_flag_1_multi_7_0000_len_34745_18, k141_134085_flag_0_multi_8_4627_len_26875_5, k141_527466_flag_0_multi_3_9925_len_4922_5, k141_546839_flag_0_multi_5_0000_len_8771_3, k141_428863_flag_0_multi_7_9907_len_9162_6, k141_271836_flag_1_multi_11_2022_len_9070_1